Glycolysis / Gluconeogenesis in Shewanella loihica PV-4
Subsystem of KBase model GCF_000016065.1, a genome-scale metabolic model of Shewanella loihica PV-4. It holds 21 reactions and 30 genes.
The model file names no subsystems; reactions are grouped by the subsystem or pathway that their identifiers have in BiGG, VMH, KEGG or MetaCyc, so a group may be only a fragment of its pathway.

reaction | equation | compartment | EC | gene rule | PMID
ATP:oxaloacetate carboxy-lyase (transphosphorylating;phosphoenolpyruvate-forming) | ATP + Oxaloacetate → ADP + CO2 + Phosphoenolpyruvate | cytosol | 4.1.1.49 | SHEW_RS18775 | -
ATP:pyruvate 2-O-phosphotransferase | ATP + Pyruvate ⇌ ADP + Phosphoenolpyruvate + H+ | cytosol | 2.7.1.40 | SHEW_RS10615 | -
2-phospho-D-glycerate hydro-lyase (phosphoenolpyruvate-forming) | 2-Phospho-D-glycerate ⇌ H2O + Phosphoenolpyruvate | cytosol | 4.2.1.11 | SHEW_RS06190 | -
glycogen synthase (ADPGlc) | ADPglucose + glycogen(n-1) ⇌ ADP + Glycogen | cytosol | 2.4.1.21 | SHEW_RS06030 | -
2-Phospho-D-glycerate 2,3-phosphomutase | 2-Phospho-D-glycerate ⇌ 3-Phosphoglycerate | cytosol | 5.4.2.1, 5.4.2.11, 5.4.2.12 | SHEW_RS19720 | -
ATP:3-phospho-D-glycerate 1-phosphotransferase | ATP + 3-Phosphoglycerate ⇌ ADP + 1,3-Bisphospho-D-glycerate | cytosol | 2.7.2.3 | SHEW_RS03880 | -
D-Glyceraldehyde-3-phosphate:NAD+ oxidoreductase(phosphorylating) | NAD + Phosphate + Glyceraldehyde3-phosphate ⇌ NADH + H+ + 1,3-Bisphospho-D-glycerate | cytosol | 1.2.1.12, 1.2.1.59 | SHEW_RS10365 and SHEW_RS02160 | -
3-Phospho-D-glyceroyl phosphate phosphohydrolase | H2O + 1,3-Bisphospho-D-glycerate → Phosphate + H+ + 3-Phosphoglycerate | cytosol | 3.6.1.7 | SHEW_RS08440 | -
D-Glyceraldehyde-3-phosphate:NADP+ oxidoreductase(phosphorylating) | NADPH + H+ + 1,3-Bisphospho-D-glycerate → NADP + Phosphate + Glyceraldehyde3-phosphate | cytosol | 1.2.1.13, 1.2.1.59 | SHEW_RS10355 | -
D-glyceraldehyde-3-phosphate aldose-ketose-isomerase | Glyceraldehyde3-phosphate ⇌ Glycerone-phosphate | cytosol | 5.3.1.1 | SHEW_RS14620 | -
Ethanol:NAD+ oxidoreductase | NAD + Ethanol ⇌ NADH + H+ + Acetaldehyde | cytosol | 1.1.1.1, 1.1.1.71 | SHEW_RS09610 and SHEW_RS06000 and SHEW_RS09885 and SHEW_RS15770 | -
rxn00544 | TPP + Acetaldehyde ⇌ 2-Hydroxyethyl-ThPP | cytosol | 4.1.1.1 | SHEW_RS18835 | -
2-(alpha-Hydroxyethyl)thiamine diphosphate:lipoamide | Lipoamide + 2-Hydroxyethyl-ThPP ⇌ TPP + S-Acetyldihydrolipoamide | cytosol | 1.2.4.1 | SHEW_RS17740 | -
pyruvate:thiamin diphosphate acetaldehydetransferase (decarboxylating) | Pyruvate + TPP + H+ → CO2 + 2-Hydroxyethyl-ThPP | cytosol | 1.2.4.1, 2.2.1.6, 4.1.1.1 | SHEW_RS18835 or (SHEW_RS09170 and SHEW_RS01495 and SHEW_RS01500 and SHEW_RS09175) or SHEW_RS17740 | -
acetyl-CoA:enzyme N6-(dihydrolipoyl)lysine S-acetyltransferase | Acetyl-CoA + Dihydrolipoamide ⇌ CoA + S-Acetyldihydrolipoamide | cytosol | 2.3.1.12 | SHEW_RS17735 and SHEW_RS00185 | -
Acetaldehyde:NAD+ oxidoreductase | H2O + NAD + Acetaldehyde → NADH + Acetate + 2 H+ | cytosol | 1.2.1.3, 1.2.1.5 | SHEW_RS16050 and SHEW_RS18515 | -
Acetate:CoA ligase (AMP-forming) | ATP + CoA + Acetate ⇌ PPi + AMP + Acetyl-CoA + H+ | cytosol | 6.2.1.1 | SHEW_RS07965 | -
alpha-D-Glucose 1-phosphate 1,6-phosphomutase | Glucose-1-phosphate ⇌ D-glucose-6-phosphate | cytosol | 5.4.2.2, 5.4.2.5 | SHEW_RS09945 | -
alpha-D-Glucose 6-phosphate ketol-isomerase | D-glucose-6-phosphate ⇌ beta-D-Glucose 6-phosphate | cytosol | 5.1.3.15, 5.3.1.9 | SHEW_RS05605 | -
beta-D-Glucose 6-phosphate ketol-isomerase | beta-D-Glucose 6-phosphate ⇌ D-fructose-6-phosphate | cytosol | 5.3.1.9 | SHEW_RS05605 | -
D-glucose 1-epimerase | D-Glucose ⇌ beta-D-Glucose | cytosol | 5.1.3.3 | SHEW_RS16935 and SHEW_RS11230 | -

Genes: SHEW_RS18775, SHEW_RS17740, SHEW_RS18835, SHEW_RS10615, SHEW_RS10365, SHEW_RS02160, SHEW_RS16050, SHEW_RS18515, SHEW_RS05605, SHEW_RS14620, SHEW_RS06030, SHEW_RS17735, SHEW_RS00185, SHEW_RS03880, SHEW_RS19720, SHEW_RS08440, SHEW_RS09610, SHEW_RS06000, SHEW_RS09885, SHEW_RS15770, SHEW_RS09170, SHEW_RS01495, SHEW_RS01500, SHEW_RS09175, SHEW_RS06190, SHEW_RS07965, SHEW_RS10355, SHEW_RS09945, SHEW_RS16935, SHEW_RS11230